phytate degradation I in Phenylobacterium zucineum
Subsystem of Phenylobacterium-zucineum (paromita98/RECONSTRUCTION-OF-GENOME-SCALE-METABOLIC-MODEL), a genome-scale metabolic model of Phenylobacterium zucineum. It holds 9 reactions and 2 genes.

reaction | equation | compartment | EC | gene rule | PMID
1D-myo-Inositol 1-phosphate phosphohydrolase | H2O + Inositol 1-phosphate -> Phosphate + L-Inositol | cytosol | 3.1.3.25 | - | -
1D-myo-Inositol 4-phosphate phosphohydrolase | H2O + Inositol 4-phosphate -> Phosphate + L-Inositol | cytosol | 3.1.3.25 | - | -
1D-myo-Inositol 3-phosphate phosphohydrolase | H2O + Inositol 3-phosphate -> Phosphate + L-Inositol | cytosol | 3.1.3.25 | - | -
myo-inositol-hexakisphosphate 4-phosphohydrolase | H2O + Phytate -> H+ + Phosphate + Inositol 1,2,3,5,6-pentakisphosphate | cytosol | 3.1.3.62, 3.1.3.26 | NC_011144_1_3126743_3128260 | -
myo-inositol-phosphate phosphohydrolase | H2O + myo-Inositol phosphate -> Phosphate + L-Inositol | cytosol | 3.1.3.25 | - | -
RXN-10953 | H2O + L-myo-Inositol 5-phosphate -> H+ + Phosphate + L-Inositol | cytosol | 3.1.3.25 | - | -
RXN-10949 | H2O + (1R,2R,3R,4R,5R,6S)-2,3,4,5,6-pentahydroxycyclohexyl phosphate -> Phosphate + L-Inositol | cytosol | 3.1.3.25 | - | -
myo-inositol-hexakisphosphate 4-phosphohydrolase | H2O + Phytate -> 6 H+ + Phosphate + (1R,2R,3S,4R,5S,6S)-6-hydroxycyclohexane-1,2,3,4,5-pentayl pentakis(phosphate) | cytosol | 3.1.3.62, 3.1.3.26 | NC_011144_1_3126743_3128260 | -
myo-Inositol Synthesis | H2O + D-glucose-6-phosphate -> Phosphate + L-Inositol | cytosol | 5.5.1.4 | NC_011144_1_2343331_2344407 | -